# Thiamine metabolism - Neisseria meningitidis WUE 2594 (serogroup A)
KEGG pathway nmw00730
Organism: Neisseria meningitidis WUE 2594 (serogroup A) (Prokaryotes > Bacteria > Betaproteobacteria > Neisseria)
Genes are placed on KEGG's reference pathway by orthology. The organism may not use every step.
Class: Metabolism > Metabolism of cofactors and vitamins

## Thiamine biosynthesis, prokaryotes, AIR (+ DXP/glycine) => TMP/TPP (module M00895, partly present)
1. Sulfur-carrier protein => Adenylyl-[sulfur-carrier protein]. Reaction R07459. No gene is listed for this step.
2. Adenylyl-[sulfur-carrier protein] => Thiocarboxy-[sulfur-carrier protein]. Reaction R07461. No gene is listed for this step.
3. New starting compound: Glycine => Iminoglycine. Glycine + Oxygen <=> Iminoglycine + Hydrogen peroxide (R07463, EC 1.4.3.19). Catalysed by glycine oxidase: NMAA_0088.
4. 1-Deoxy-D-xylulose 5-phosphate + Iminoglycine + Thiocarboxy-[sulfur-carrier protein] => 2-[(2R,5Z)-2-Carboxy-4-methylthiazol-5(2H)-ylidene]ethyl phosphate. 1-Deoxy-D-xylulose 5-phosphate + Iminoglycine + Thiocarboxy-[sulfur-carrier protein] <=> 2-[(2R,5Z)-2-Carboxy-4-methylthiazol-5(2H)-ylidene]ethyl phosphate + Sulfur-carrier protein + 2 H2O (R10247, EC 2.8.1.10). Catalysed by thiazole synthase: thiG (NMAA_0084).
5. 2-[(2R,5Z)-2-Carboxy-4-methylthiazol-5(2H)-ylidene]ethyl phosphate => 2-(2-Carboxy-4-methylthiazol-5-yl)ethyl phosphate. Reaction R09977. No gene is listed for this step.
6. New starting compound: Aminoimidazole ribotide => 4-Amino-2-methyl-5-(phosphooxymethyl)pyrimidine. Aminoimidazole ribotide + S-Adenosyl-L-methionine <=> 4-Amino-2-methyl-5-(phosphooxymethyl)pyrimidine + 5'-Deoxyadenosine + L-Methionine + Formate + CO (R03472, EC 4.1.99.17). Catalysed by phosphomethylpyrimidine synthase: thiC (NMAA_0114).
7. 4-Amino-2-methyl-5-(phosphooxymethyl)pyrimidine => 4-Amino-5-hydroxymethyl-2-methylpyrimidine diphosphate. ATP + 4-Amino-2-methyl-5-(phosphooxymethyl)pyrimidine <=> ADP + 4-Amino-5-hydroxymethyl-2-methylpyrimidine diphosphate (R04509, EC 2.7.4.7). Catalysed by hydroxymethylpyrimidine/phosphomethylpyrimidine kinase: thiD (NMAA_1289).
8. 4-Amino-5-hydroxymethyl-2-methylpyrimidine diphosphate + 2-(2-Carboxy-4-methylthiazol-5-yl)ethyl phosphate => Thiamin monophosphate. 4-Amino-5-hydroxymethyl-2-methylpyrimidine diphosphate + 2-(2-Carboxy-4-methylthiazol-5-yl)ethyl phosphate <=> Thiamin monophosphate + Diphosphate + CO2 (R10712, EC 2.5.1.3). Catalysed by thiamine-phosphate pyrophosphorylase: thiE (NMAA_0087).
9. Thiamin monophosphate => Thiamin diphosphate. ATP + Thiamin monophosphate <=> ADP + Thiamin diphosphate (R00617, EC 2.7.4.16). Catalysed by thiamine-monophosphate kinase: thiL (NMAA_1543).

## Thiamine salvage pathway, HMP/HET => TMP (module M00899, partly present)
1. 5-(2-Hydroxyethyl)-4-methylthiazole => 4-Methyl-5-(2-phosphooxyethyl)thiazole. Reaction R04448. No gene is listed for this step.
2. New starting compound: 4-Amino-5-hydroxymethyl-2-methylpyrimidine => 4-Amino-2-methyl-5-(phosphooxymethyl)pyrimidine. ATP + 4-Amino-5-hydroxymethyl-2-methylpyrimidine <=> ADP + 4-Amino-2-methyl-5-(phosphooxymethyl)pyrimidine (R03471, EC 2.7.1.49). Catalysed by hydroxymethylpyrimidine/phosphomethylpyrimidine kinase: thiD.
3. 4-Amino-2-methyl-5-(phosphooxymethyl)pyrimidine => 4-Amino-5-hydroxymethyl-2-methylpyrimidine diphosphate. Reaction R04509 (thiD), as in step 7 of module M00895.
4. 4-Amino-5-hydroxymethyl-2-methylpyrimidine diphosphate + 4-Methyl-5-(2-phosphooxyethyl)thiazole => Thiamin monophosphate. 4-Amino-5-hydroxymethyl-2-methylpyrimidine diphosphate + 4-Methyl-5-(2-phosphooxyethyl)thiazole <=> Diphosphate + Thiamin monophosphate (R03223, EC 2.5.1.3). Catalysed by thiamine-phosphate pyrophosphorylase: thiE.

## Further reactions
  Thiamin monophosphate => Thiamine. Thiamin monophosphate + H2O <=> Thiamine + Orthophosphate (R02135, EC 3.1.3.100). Catalysed by ribosome biogenesis GTPase / thiamine phosphate phosphatase: NMAA_1716.
  Thiamin diphosphate => Thiamin monophosphate. Thiamin diphosphate + H2O <=> Thiamin monophosphate + Orthophosphate (R00615, EC 3.6.1.-). Catalysed by ribosome biogenesis GTPase / thiamine phosphate phosphatase: NMAA_1716.
  Thiamin diphosphate => Thiamin triphosphate. Thiamin diphosphate + ADP <=> Thiamin triphosphate + AMP (R11319, EC 2.7.4.3). Catalysed by adenylate kinase: adk (NMAA_0651).
  D-Glyceraldehyde 3-phosphate + Pyruvate => 1-Deoxy-D-xylulose 5-phosphate. Pyruvate + D-Glyceraldehyde 3-phosphate <=> 1-Deoxy-D-xylulose 5-phosphate + CO2 (R05636, EC 2.2.1.7). Catalysed by 1-deoxy-D-xylulose-5-phosphate synthase: dxs (NMAA_0283).
  [Enzyme]-cysteine + L-Cysteine => [Enzyme]-S-sulfanylcysteine. [Enzyme]-cysteine + L-Cysteine <=> [Enzyme]-S-sulfanylcysteine + L-Alanine (R07460, EC 2.8.1.7). Catalysed by cysteine desulfurase: iscS (NMAA_1106).
